L-methionine degradation II in an organism or community that the file does not name
Subsystem of miBC2022_Pumilibacter_muris_CLA_AA_M08-draft (thh32/MiMiC2), a genome-scale metabolic model of an organism or community that the file does not name. It holds 4 reactions and 2 genes.

reaction | equation | compartment | EC | gene rule | PMID
rxn00456_c0: L-methionine methanethiol-lyase (deaminating;2-oxobutanoate-forming) | H2O + L-Methionine => NH3 + MTTL + 2-Oxobutyrate | cytosol | 4.4.1.11 | NODE_1_length_542186_cov_348.989008_74964_76235 | -
rxn03263_c0: Selenomethionine methanethiol-lyase (deaminating) | H2O + Selenomethionine <=> NH3 + 2-Oxobutyrate + Methaneselenol | cytosol | 4.4.1.1, 4.2.1.15 | NODE_1_length_542186_cov_348.989008_74985_76238 | -
rxn14359_c0: L-methionine methanethiol-lyase | L-Methionine <=> MTTL + 2-Aminobut-2-enoate | cytosol | 4.4.1.11 | NODE_1_length_542186_cov_348.989008_74964_76235 | -
rxn14167_c0: 2-Aminobut-2-enoate aminohydrolase (spontaneous) | H2O + 2-Aminobut-2-enoate => NH3 + 2-Oxobutyrate | cytosol | 4.4.1.1, 4.2.1.15 | NODE_1_length_542186_cov_348.989008_74985_76238 | -